AGORA2 Escherichia coli 1827 70: Urea cycle
Organism: Escherichia coli 1827 70
8 reactions and 14 genes.

reaction | equation | compartment | EC | gene rule | PMID
N-acetylglutamate synthase | Acetyl-CoA + L-glutamate => N-acetyl-L-glutamate(2-) + CoA + H+ | cytosol | 2.3.1.1 | 670888.3.3491_1.peg | -
Acetylornithine deacetylase, reversible | N(2)-acetyl-L-ornithine + H2O <=> Acetate + Ornithine | cytosol | 3.5.1.14, 3.5.1.16 | 670888.3.1993.peg or 670888.3.252_10.peg or 670888.3.2892_8.peg or 670888.3.3656_14.peg | -
Glycine Amidinotransferase, Cytosolic | L-arginine + Glycine <=> guanidinoacetic acid + Ornithine | cytosol | 2.1.4.1 | EC182770_RS11755 or EC182770_RS02985 or EC182770_RS07140 | -
ornithine carbamoyltransferase | Carbamoyl phosphate + Ornithine <=> L-citrulline + H+ + phosphate | cytosol | 2.1.3.3 | 670888.3.4467_21.peg | -
Ornithine Decarboxylase | H+ + Ornithine => CO2 + Putrescine | cytosol | 4.1.1.17 | WP_001338815.1 or EC182770_RS17175 | -
Spermidine Synthase | S-Adenosylmethioninamine + Putrescine => 5-Methylthioadenosine + H+ + Spermidine | cytosol | 2.5.1.16 | EC182770_RS03560 | -
N-acetyl-g-glutamyl-phosphate reductase | 2-acetamido-5-oxopentanoate + NADP+ + phosphate <=> N-acetyl-L-gamma-glutamyl phosphate(3-) + H+ + NADPH | cytosol | 1.2.1.38 | 670888.3.2255_5.peg or 670888.3.2256_5.peg | -
L-Glutamate 5-Semialdehyde Dehydratase (Spontaneous) | L-Glutamate 5-semialdehyde => 1-Pyrroline-5-carboxylate + H2O + H+ | cytosol | - | - | -

Genes: 670888.3.3491_1.peg, 670888.3.1993.peg, 670888.3.252_10.peg, 670888.3.2892_8.peg, 670888.3.3656_14.peg, 670888.3.2255_5.peg, 670888.3.2256_5.peg, EC182770_RS11755, EC182770_RS02985, EC182770_RS07140, 670888.3.4467_21.peg, WP_001338815.1, EC182770_RS17175, EC182770_RS03560